Lactobacillus plantarum strain RI-515 (Tjmoutinho/Lactobacillus): Propanoate metabolism
Organism: Lactiplantibacillus plantarum
8 reactions and 15 genes.
The model file names no subsystems; reactions are grouped by the subsystem or pathway that their identifiers have in BiGG, VMH, KEGG or MetaCyc, so a group may be only a fragment of its pathway.

reaction | equation | compartment | EC | gene rule | PMID
(S)-2-Methyl-3-oxopropanoyl-CoA:pyruvate carboxyltransferase | Pyruvate + D-methylmalonyl-CoA <-> Oxaloacetate + Propionyl-CoA | cytosol | 2.1.3.1 | 1590_._376_._peg_._630 | -
Malonyl-CoA:pyruvate carboxytransferase | Pyruvate + Malonyl-CoA <-> Acetyl-CoA + Oxaloacetate | cytosol | 2.1.3.1 | 1590_._376_._peg_._630 | -
propanoyl-CoA:formate C-propanoyltransferase | CoA + 2-Oxobutyrate <-> Formate + Propionyl-CoA | cytosol | 2.3.1.-, 2.3.1.54 | 1590_._376_._peg_._1783 or 1590_._376_._peg_._2514 | -
propanoyl-CoA:phosphate propanoyltransferase | Phosphate + Propionyl-CoA <-> CoA + Propionyl phosphate | cytosol | 2.3.1.-, 2.3.1.222, 2.3.1.8 | 1590_._376_._peg_._1223 | -
ATP:propanoate phosphotransferase | ATP + Propionate <-> ADP + Propionyl phosphate | cytosol | 2.7.2.1, 2.7.2.15 | 1590_._376_._peg_._1503 or 1590_._376_._peg_._2984 or 1590_._376_._peg_._502 | -
3-oxopropanoate:NADP+ oxidoreductase (CoA-malonylating) | NADP + CoA + 3-Oxopropanoate <-> NADPH + H+ + Malonyl-CoA | cytosol | 1.2.1.-, 1.2.1.18, 1.2.1.75 | 1590_._376_._peg_._1152 or 1590_._376_._peg_._170 | -
Propane-1,3-diol:NAD+ 1-oxidoreductase | NADH + H+ + Propanal <-> NAD + Optal | cytosol | 1.1.1.1, 1.1.1.202 | 1590_._376_._peg_._2613 | -
2-Hydroxybutyrate:NAD+ oxidoreductase | NAD + 2-Hydroxybutyrate <-> NADH + H+ + 2-Oxobutyrate | cytosol | 1.1.1.27 | 1590_._376_._peg_._1584 or 1590_._376_._peg_._1762 or 1590_._376_._peg_._2206 or 1590_._376_._peg_._2856 or 1590_._376_._peg_._3172 | -

Genes: 1590_._376_._peg_._630, 1590_._376_._peg_._1783, 1590_._376_._peg_._2514, 1590_._376_._peg_._1152, 1590_._376_._peg_._170, 1590_._376_._peg_._1223, 1590_._376_._peg_._1503, 1590_._376_._peg_._2984, 1590_._376_._peg_._502, 1590_._376_._peg_._2613, 1590_._376_._peg_._1584, 1590_._376_._peg_._1762, 1590_._376_._peg_._2206, 1590_._376_._peg_._2856, 1590_._376_._peg_._3172